Lipid Metabolism in an organism or community that the file does not name
Subsystem of SRR9222356.asm1 (Gibbons-Lab/2021_microbiome_course_data), a genome-scale metabolic model of an organism or community that the file does not name. It holds 7 reactions and 5 genes.
The model file names no subsystems; reactions are grouped by the subsystem or pathway that their identifiers have in BiGG, VMH, KEGG or MetaCyc, so a group may be only a fragment of its pathway.

1. Glycerate kinase
   ATP + (R)-Glycerate → 3-Phospho-D-glycerate + ADP + H+  (cytosol)
   Genes: k79_67_55

2. Glycerophosphodiester phosphodiesterase (Glycerophosphocholine)
   Sn-Glycero-3-phosphocholine + H2O → Choline + Glycerol 3-phosphate + H+  (extracellular space)
   Genes: k79_117_21 or k79_7_15

3. Glycerophosphodiester phosphodiesterase (Glycerophosphoethanolamine)
   Glycerophosphoglycerol + H2O → Glycerol 3-phosphate + Glycerol + H+  (extracellular space)
   Genes: k79_117_21 or k79_7_15

4. Glycerophosphodiester phosphodiesterase (Glycerophosphoserine)
   Glycerophosphoserine + H2O → Glycerol 3-phosphate + H+ + L-Serine  (extracellular space)
   Genes: k79_117_21 or k79_7_15

5. Glycerophosphodiester phosphodiesterase (Glycerophosphoglycerol)
   Glycerophosphoglycerol [extracellular space] + H2O [cytosol] → Glycerol 3-phosphate [cytosol] + Glycerol [cytosol] + H+ [cytosol]
   Genes: k79_117_21 or k79_7_15

6. Glycerol kinase (reversible)
   ATP + Glycerol → ADP + Glycerol 3-phosphate + H+  (cytosol)
   Genes: k79_56_45

7. NAD diphosphatase, peroxisomal
   H2O + Nicotinamide adenine dinucleotide ⇌ AMP + NMN + 2 H+  (cytosol)
   Genes: k79_116_11

Genes: k79_67_55, k79_56_45, k79_117_21, k79_7_15, k79_116_11